A KEGG organism pathway
Organism: Amycolatopsis coloradensis (Prokaryotes > Bacteria > Actinomycetota > Amycolatopsis)
Projected from a reference pathway through KEGG orthologs, so not all of it need apply to this organism.
Only part of this genome's gene assignments is listed here.

## Reaction sequence 1
1. Octanoyl-[acp] => [Lipoyl-carrier protein E2]-N6-octanoyl-L-lysine. Octanoyl-[acp] + Lipoyl-carrier protein E2 <=> [Lipoyl-carrier protein E2]-N6-octanoyl-L-lysine + Acyl-carrier protein (R12427, EC 2.3.1.181). Catalysed by lipoyl(octanoyl) transferase: lipB (LCL61_15520).
2. [Lipoyl-carrier protein E2]-N6-octanoyl-L-lysine => Enzyme N6-(dihydrolipoyl)lysine. [Lipoyl-carrier protein E2]-N6-octanoyl-L-lysine + [Fe-S] cluster scaffold protein carrying a [4Fe-4S]2+ cluster + 2 S-Adenosyl-L-methionine + 2 Reduced [2Fe-2S] ferredoxin + 8 H+ <=> Enzyme N6-(dihydrolipoyl)lysine + [Fe-S] cluster scaffold protein + 2 Hydrogen sulfide + 4 Fe2+ + 2 L-Methionine + 2 5'-Deoxyadenosine + 2 Oxidized [2Fe-2S] ferredoxin (R12423, EC 2.8.1.8). Catalysed by lipoyl synthase: lipA (LCL61_32905).
3. From the substrate of step 1: Octanoyl-[acp] => [Glycine cleavage system H]-N6-octanoyl-L-lysine. Octanoyl-[acp] + Glycine cleavage system H <=> [Glycine cleavage system H]-N6-octanoyl-L-lysine + Acyl-carrier protein (R12428, EC 2.3.1.181). Catalysed by lipoyl(octanoyl) transferase: lipB.
4. [Glycine cleavage system H]-N6-octanoyl-L-lysine => Dihydrolipoylprotein. [Glycine cleavage system H]-N6-octanoyl-L-lysine + [Fe-S] cluster scaffold protein carrying a [4Fe-4S]2+ cluster + 2 S-Adenosyl-L-methionine + 2 Reduced [2Fe-2S] ferredoxin + 8 H+ <=> Dihydrolipoylprotein + [Fe-S] cluster scaffold protein + 2 Hydrogen sulfide + 4 Fe2+ + 2 L-Methionine + 2 5'-Deoxyadenosine + 2 Oxidized [2Fe-2S] ferredoxin (R12424, EC 2.8.1.8). Catalysed by lipoyl synthase: lipA.

## Reaction sequence 2 (genes listed for only part of it)
1. IMP => N6-(1,2-Dicarboxyethyl)-AMP. Reaction R01135.
2. N6-(1,2-Dicarboxyethyl)-AMP => AMP. N6-(1,2-Dicarboxyethyl)-AMP <=> Fumarate + AMP (R01083, EC 4.3.2.2). Catalysed by adenylosuccinate lyase: purB (LCL61_07930), purB (LCL61_25050).
3. AMP => ADP. ATP + AMP <=> 2 ADP (R00127, EC 2.7.4.3). Catalysed by adenylate kinase: LCL61_41335.
4. ADP => ATP. ATP + NDP <=> ADP + Nucleoside triphosphate (R00331, EC 2.7.4.6). Catalysed by nucleoside-diphosphate kinase: ndk (LCL61_03645).

## Reaction sequence 3 (genes listed for only part of it)
1. Pantothenate => D-4'-Phosphopantothenate. ATP + Pantothenate <=> ADP + D-4'-Phosphopantothenate (R03018, EC 2.7.1.33). Catalysed by type I pantothenate kinase: coaA (LCL61_06055).
2. D-4'-Phosphopantothenate => (R)-4'-Phosphopantothenoyl-L-cysteine. Reaction R04230 or R04231.
3. (R)-4'-Phosphopantothenoyl-L-cysteine => Pantetheine 4'-phosphate. Reaction R03269.
4. Pantetheine 4'-phosphate => Dephospho-CoA. ATP + Pantetheine 4'-phosphate <=> Diphosphate + Dephospho-CoA (R03035, EC 2.7.7.3). Catalysed by pantetheine-phosphate adenylyltransferase: coaD (LCL61_33050).
5. Dephospho-CoA => CoA. ATP + Dephospho-CoA <=> ADP + CoA (R00130, EC 2.7.1.24). Catalysed by dephospho-CoA kinase: coaE (LCL61_20240).

## Reaction sequence 4 (genes listed for only part of it)
1. Pimeloyl-[acyl-carrier protein] => 8-Amino-7-oxononanoate. Reaction R10124.
2. New starting compound: Pimeloyl-CoA => 8-Amino-7-oxononanoate. Reaction R03210.
3. 8-Amino-7-oxononanoate => 7,8-Diaminononanoate. S-Adenosyl-L-methionine + 8-Amino-7-oxononanoate <=> S-Adenosyl-4-methylthio-2-oxobutanoate + 7,8-Diaminononanoate (R03231, EC 2.6.1.62). Catalysed by adenosylmethionine---8-amino-7-oxononanoate aminotransferase: LCL61_15750.
4. 7,8-Diaminononanoate => Dethiobiotin. ATP + 7,8-Diaminononanoate + CO2 <=> ADP + Orthophosphate + Dethiobiotin (R03182, EC 6.3.3.3). Catalysed by dethiobiotin synthetase: bioD (LCL61_15765).
5. Dethiobiotin => Biotin. Dethiobiotin + Sulfur donor + 2 S-Adenosyl-L-methionine + 2 e- + 2 H+ <=> Biotin + 2 L-Methionine + 2 5'-Deoxyadenosine (R01078, EC 2.8.1.6). Catalysed by biotin synthase: bioB (LCL61_15770).

## Reaction sequence 5 (genes listed for only part of it)
1. L-Glutamyl-tRNA(Glu) => (S)-4-Amino-5-oxopentanoate. Reaction R04109.
2. (S)-4-Amino-5-oxopentanoate => 5-Aminolevulinate. Reaction R02272.
3. 5-Aminolevulinate => Porphobilinogen. 2 5-Aminolevulinate <=> Porphobilinogen + 2 H2O (R00036, EC 4.2.1.24). Catalysed by porphobilinogen synthase: hemB (LCL61_42315).
4. Porphobilinogen => Hydroxymethylbilane. 4 Porphobilinogen + H2O <=> Hydroxymethylbilane + 4 Ammonia (R00084, EC 2.5.1.61). Catalysed by hydroxymethylbilane synthase: hemC (LCL61_42330).
5. Hydroxymethylbilane => Uroporphyrinogen III. Reaction R03165.
6. Uroporphyrinogen III => Precorrin 2. 2 S-Adenosyl-L-methionine + Uroporphyrinogen III <=> 2 S-Adenosyl-L-homocysteine + Precorrin 2 (R03194, EC 2.1.1.107). Catalysed by uroporphyrin-III C-methyltransferase / precorrin-2 dehydrogenase / sirohydrochlorin ferrochelatase: cobA (LCL61_26190).
7. Precorrin 2 => Sirohydrochlorin. Precorrin 2 + NAD+ <=> Sirohydrochlorin + NADH + H+ (R03947, EC 1.3.1.76). Catalysed by uroporphyrin-III C-methyltransferase / precorrin-2 dehydrogenase / sirohydrochlorin ferrochelatase: cobA.
8. Sirohydrochlorin => Siroheme. Siroheme + 2 H+ <=> Fe2+ + Sirohydrochlorin (R02864, EC 4.99.1.4). Catalysed by uroporphyrin-III C-methyltransferase / precorrin-2 dehydrogenase / sirohydrochlorin ferrochelatase: cobA.

## Reaction sequence 6 (genes listed for only part of it)
1. Sulfur-carrier protein => Adenylyl-[sulfur-carrier protein]. Reaction R07459.
2. Adenylyl-[sulfur-carrier protein] => Thiocarboxy-[sulfur-carrier protein]. Reaction R07461.
3. New starting compound: Glycine => Iminoglycine. Glycine + Oxygen <=> Iminoglycine + Hydrogen peroxide (R07463, EC 1.4.3.19). Catalysed by glycine oxidase: thiO (LCL61_09145).
4. 1-Deoxy-D-xylulose 5-phosphate + Iminoglycine + Thiocarboxy-[sulfur-carrier protein] => 2-[(2R,5Z)-2-Carboxy-4-methylthiazol-5(2H)-ylidene]ethyl phosphate. Reaction R10247.
5. 2-[(2R,5Z)-2-Carboxy-4-methylthiazol-5(2H)-ylidene]ethyl phosphate => 2-(2-Carboxy-4-methylthiazol-5-yl)ethyl phosphate. Reaction R09977.
6. New starting compound: Aminoimidazole ribotide => 4-Amino-2-methyl-5-(phosphooxymethyl)pyrimidine. Aminoimidazole ribotide + S-Adenosyl-L-methionine <=> 4-Amino-2-methyl-5-(phosphooxymethyl)pyrimidine + 5'-Deoxyadenosine + L-Methionine + Formate + CO (R03472, EC 4.1.99.17). Catalysed by phosphomethylpyrimidine synthase: thiC (LCL61_09190).
7. 4-Amino-2-methyl-5-(phosphooxymethyl)pyrimidine => 4-Amino-5-hydroxymethyl-2-methylpyrimidine diphosphate. ATP + 4-Amino-2-methyl-5-(phosphooxymethyl)pyrimidine <=> ADP + 4-Amino-5-hydroxymethyl-2-methylpyrimidine diphosphate (R04509, EC 2.7.4.7). Catalysed by hydroxymethylpyrimidine/phosphomethylpyrimidine kinase: thiD (LCL61_09170), thiD (LCL61_09185).
8. 4-Amino-5-hydroxymethyl-2-methylpyrimidine diphosphate + 2-(2-Carboxy-4-methylthiazol-5-yl)ethyl phosphate => Thiamin monophosphate. 4-Amino-5-hydroxymethyl-2-methylpyrimidine diphosphate + 2-(2-Carboxy-4-methylthiazol-5-yl)ethyl phosphate <=> Thiamin monophosphate + Diphosphate + CO2 (R10712, EC 2.5.1.3). Catalysed by thiamine-phosphate pyrophosphorylase: thiE (LCL61_09140).
9. Thiamin monophosphate => Thiamin diphosphate. ATP + Thiamin monophosphate <=> ADP + Thiamin diphosphate (R00617, EC 2.7.4.16). Catalysed by thiamine-monophosphate kinase: LCL61_30685.

## Reaction sequence 7 (genes listed for only part of it)
1. UMP <=> UDP. ATP + UMP <=> ADP + UDP (R00158, EC 2.7.4.22). Catalysed by uridylate kinase: pyrH (LCL61_14795).
2. UDP <=> UTP. ATP + UDP <=> ADP + UTP (R00156, EC 2.7.4.6). Catalysed by nucleoside-diphosphate kinase: ndk.
3. UTP => CTP. Reaction R00571 or R00573.
4. CTP <=> CDP. ATP + CDP <=> ADP + CTP (R00570, EC 2.7.4.6). Catalysed by nucleoside-diphosphate kinase: ndk.

## Reaction sequence 8 (genes listed for only part of it)
1. L-Aspartate => Iminoaspartate. Reaction R00481 or R07410 or R07407.
2. Iminoaspartate => Quinolinate. Quinolinate + 2 H2O + Orthophosphate <=> Iminoaspartate + Glycerone phosphate (R04292, EC 2.5.1.72). Catalysed by quinolinate synthase: nadA (LCL61_15800).
3. Quinolinate => Nicotinate D-ribonucleotide. Nicotinate D-ribonucleotide + Diphosphate + CO2 <=> Quinolinate + 5-Phospho-alpha-D-ribose 1-diphosphate (R03348, EC 2.4.2.19). Catalysed by nicotinate-nucleotide pyrophosphorylase (carboxylating): nadC (LCL61_15810).
4. Nicotinate D-ribonucleotide => Deamino-NAD+. ATP + Nicotinate D-ribonucleotide <=> Diphosphate + Deamino-NAD+ (R03005, EC 2.7.7.18). Catalysed by nicotinate-nucleotide adenylyltransferase: nadD (LCL61_03545).
5. Deamino-NAD+ => NAD+. Reaction R00189 or R00257.

## Reaction sequence 9 (genes listed for only part of it)
1. L-Valine <=> 3-Methyl-2-oxobutanoic acid. Reaction R01214.
2. 3-Methyl-2-oxobutanoic acid => 2-Dehydropantoate. 5,10-Methylenetetrahydrofolate + 3-Methyl-2-oxobutanoic acid + H2O <=> Tetrahydrofolate + 2-Dehydropantoate (R01226, EC 2.1.2.11). Catalysed by 3-methyl-2-oxobutanoate hydroxymethyltransferase: panB (LCL61_38760).
3. 2-Dehydropantoate => (R)-Pantoate. Reaction R02472.
4. New starting compound: L-Aspartate => beta-Alanine. L-Aspartate <=> beta-Alanine + CO2 (R00489, EC 4.1.1.11). Catalysed by aspartate 1-decarboxylase: panD (LCL61_02790).
5. (R)-Pantoate + beta-Alanine => Pantothenate. ATP + (R)-Pantoate + beta-Alanine <=> AMP + Diphosphate + Pantothenate (R02473, EC 6.3.2.1). Catalysed by pantoate--beta-alanine ligase: panC (LCL61_02785).

## Further reactions
  Cobalt-precorrin 4 => Cobalt-precorrin 5A. Cobalt-precorrin 4 + S-Adenosyl-L-methionine <=> Cobalt-precorrin 5A + S-Adenosyl-L-homocysteine (R05810, EC 2.1.1.271). Catalysed by precorrin-4/cobalt-precorrin-4 C11-methyltransferase: cobM (LCL61_22685).
  Cobalt-dihydro-precorrin 6 => Cobalt-precorrin 7. Cobalt-dihydro-precorrin 6 + S-Adenosyl-L-methionine <=> Cobalt-precorrin 7 + S-Adenosyl-L-homocysteine + CO2 (R07774, EC 2.1.1.196). Catalysed by precorrin-6B C5,15-methyltransferase / cobalt-precorrin-6B C5,C15-methyltransferase: cbiE (LCL61_22680).
  Cobalt-precorrin 7 => Cobalt-precorrin 8. Cobalt-precorrin 7 + S-Adenosyl-L-methionine <=> Cobalt-precorrin 8 + S-Adenosyl-L-homocysteine (R07775, EC 2.1.1.289). Catalysed by precorrin-6B C5,15-methyltransferase / cobalt-precorrin-6B C5,C15-methyltransferase: cbiE.
  Isochorismate => 2-Succinyl-5-enolpyruvyl-6-hydroxy-3-cyclohexene-1-carboxylate. Isochorismate + 2-Oxoglutarate <=> 2-Succinyl-5-enolpyruvyl-6-hydroxy-3-cyclohexene-1-carboxylate + CO2 (R08165, EC 2.2.1.9). Catalysed by 2-succinyl-5-enolpyruvyl-6-hydroxy-3-cyclohexene-1-carboxylate synthase: menD (LCL61_42200).
  2-Succinylbenzoate => 2-Succinylbenzoyl-CoA. ATP + 2-Succinylbenzoate + CoA <=> AMP + Diphosphate + 2-Succinylbenzoyl-CoA (R04030, EC 6.2.1.26). Catalysed by o-succinylbenzoate---CoA ligase: menE (LCL61_42210).
  Precorrin 4 => Precorrin 5. S-Adenosyl-L-methionine + Precorrin 4 <=> S-Adenosyl-L-homocysteine + Precorrin 5 (R05181, EC 2.1.1.133). Catalysed by precorrin-4/cobalt-precorrin-4 C11-methyltransferase: cobM.
  Precorrin 5 => Precorrin 6X. Precorrin 6X + Acetate + S-Adenosyl-L-homocysteine <=> Precorrin 5 + S-Adenosyl-L-methionine + H2O (R05219, EC 2.1.1.152). Catalysed by precorrin-6A synthase: cobF (LCL61_37665).
  Precorrin 6Y => Precorrin 8X. 2 S-Adenosyl-L-methionine + Precorrin 6Y <=> 2 S-Adenosyl-L-homocysteine + Precorrin 8X + CO2 (R05149, EC 2.1.1.132). Catalysed by precorrin-6B C5,15-methyltransferase / cobalt-precorrin-6B C5,C15-methyltransferase: cbiE.
  Hydrogenobyrinate a,c diamide => Cob(II)yrinate a,c diamide. Hydrogenobyrinate a,c diamide + Cobalt ion + ATP + H2O <=> Cob(II)yrinate a,c diamide + Orthophosphate + ADP + H+ (R05227, EC 6.6.1.2). Catalysed by cobaltochelatase CobN: cobN (LCL61_00945).
  Uroporphyrinogen III => Coproporphyrinogen III. Uroporphyrinogen III <=> Coproporphyrinogen III + 4 CO2 (R03197, EC 4.1.1.37). Catalysed by uroporphyrinogen decarboxylase: hemE (LCL61_32175).
  3-Ketoglutaryl-[acp] methyl ester => 3-Hydroxyglutaryl-[acp] methyl ester. 3-Ketoglutaryl-[acp] methyl ester + NADPH + H+ <=> 3-Hydroxyglutaryl-[acp] methyl ester + NADP+ (R10116, EC 1.1.1.100). Catalysed by 3-oxoacyl-[acyl-carrier protein] reductase: LCL61_10810, LCL61_25870.
  3-Ketopimeloyl-[acp] methyl ester => 3-Hydroxypimeloyl-[acp] methyl ester. 3-Ketopimeloyl-[acp] methyl ester + NADPH + H+ <=> 3-Hydroxypimeloyl-[acp] methyl ester + NADP+ (R10120, EC 1.1.1.100). Catalysed by 3-oxoacyl-[acyl-carrier protein] reductase: LCL61_10810, LCL61_25870.
  5-Amino-6-(1-D-ribitylamino)uracil + L-3,4-Dihydroxybutan-2-one 4-phosphate => 6,7-Dimethyl-8-(D-ribityl)lumazine. 5-Amino-6-(1-D-ribitylamino)uracil + L-3,4-Dihydroxybutan-2-one 4-phosphate <=> 6,7-Dimethyl-8-(D-ribityl)lumazine + 2 H2O + Orthophosphate (R04457, EC 2.5.1.78). Catalysed by 6,7-dimethyl-8-ribityllumazine synthase: ribH (LCL61_31540).
  Cob(II)yrinate a,c diamide => Adenosyl cobyrinate a,c diamide. 2 ATP + 2 Cob(II)yrinate a,c diamide + [Reduced NADPH---hemoprotein reductase] <=> 2 Triphosphate + 2 Adenosyl cobyrinate a,c diamide + [Oxidized NADPH---hemoprotein reductase] (R12184, EC 2.5.1.17). Catalysed by cob(I)alamin adenosyltransferase: cobO (LCL61_22670).
  Dimethylbenzimidazole => N1-(5-Phospho-alpha-D-ribosyl)-5,6-dimethylbenzimidazole. Nicotinate D-ribonucleotide + Dimethylbenzimidazole <=> Nicotinate + N1-(5-Phospho-alpha-D-ribosyl)-5,6-dimethylbenzimidazole + H+ (R04148, EC 2.4.2.21). Catalysed by nicotinate-nucleotide--dimethylbenzimidazole phosphoribosyltransferase: cobT (LCL61_15575), cobT (LCL61_22645).
  Fe-coproporphyrin III => Heme. Fe-coproporphyrin III + 2 Hydrogen peroxide <=> Heme + 2 CO2 + 4 H2O (R11522, EC 1.3.98.5). Catalysed by hydrogen peroxide-dependent heme synthase: hemQ (LCL61_32165).
  L-Tryptophan => L-Formylkynurenine. L-Tryptophan + Oxygen <=> L-Formylkynurenine (R00678, EC 1.13.11.11). Catalysed by tryptophan 2,3-dioxygenase: LCL61_09580.
  7,8-Dihydroneopterin => 6-(Hydroxymethyl)-7,8-dihydropterin. 7,8-Dihydroneopterin <=> Glycolaldehyde + 6-(Hydroxymethyl)-7,8-dihydropterin (R03504, EC 4.1.2.25). Catalysed by 7,8-dihydroneopterin aldolase/epimerase/oxygenase: folB (LCL61_02750).
  6-(Hydroxymethyl)-7,8-dihydropterin => Dihydropteroate. 6-(Hydroxymethyl)-7,8-dihydropterin + 4-Aminobenzoate <=> Dihydropteroate + H2O (R03066, EC 2.5.1.15). Catalysed by dihydropteroate synthase: folP (LCL61_02745).
  6-Hydroxymethyl-7,8-dihydropterin diphosphate => Dihydropteroate. 6-Hydroxymethyl-7,8-dihydropterin diphosphate + 4-Aminobenzoate <=> Diphosphate + Dihydropteroate (R03067, EC 2.5.1.15). Catalysed by dihydropteroate synthase: folP.
  L-Gulonate => L-Gulono-1,4-lactone. L-Gulono-1,4-lactone + H2O <=> L-Gulonate (R02933, EC 3.1.1.17). Catalysed by gluconolactonase: LCL61_15935.
  2-Oxo-3-hydroxy-4-phosphobutanoate <=> O-Phospho-4-hydroxy-L-threonine. O-Phospho-4-hydroxy-L-threonine + 2-Oxoglutarate <=> 2-Oxo-3-hydroxy-4-phosphobutanoate + L-Glutamate (R05085, EC 2.6.1.52). Catalysed by phosphoserine aminotransferase: serC (LCL61_10120).
  L-Glutamine => Carbamoyl phosphate. 2 ATP + L-Glutamine + HCO3- + H2O <=> 2 ADP + Orthophosphate + L-Glutamate + Carbamoyl phosphate (R00575, EC 6.3.5.5). Catalysed by carbamoyl-phosphate synthase large subunit: carB (LCL61_31620); carbamoyl-phosphate synthase small subunit: carA (LCL61_31625).
  N-Carbamoyl-L-aspartate => (S)-Dihydroorotate. (S)-Dihydroorotate + H2O <=> N-Carbamoyl-L-aspartate (R01993, EC 3.5.2.3). Catalysed by dihydroorotase: LCL61_31635.
  Orotate + 5-Phospho-alpha-D-ribose 1-diphosphate => Orotidine 5'-phosphate. Orotidine 5'-phosphate + Diphosphate <=> Orotate + 5-Phospho-alpha-D-ribose 1-diphosphate (R01870, EC 2.4.2.10). Catalysed by orotate phosphoribosyltransferase: pyrE (LCL61_07595).
  Orotidine 5'-phosphate => UMP. Orotidine 5'-phosphate <=> UMP + CO2 (R00965, EC 4.1.1.23). Catalysed by orotidine-5'-phosphate decarboxylase: pyrF (LCL61_31615).
  (2S)-2-Phospholactate => (2S)-Lactyl-2-diphospho-5'-guanosine. (2S)-2-Phospholactate + GTP <=> (2S)-Lactyl-2-diphospho-5'-guanosine + Diphosphate (R09397, EC 2.7.7.68). Catalysed by 2-phospho-L-lactate/phosphoenolpyruvate guanylyltransferase: cofC (LCL61_33330).
  (2S)-Lactyl-2-diphospho-5'-guanosine + 7,8-Didemethyl-8-hydroxy-5-deazariboflavin => Coenzyme F420-0. 7,8-Didemethyl-8-hydroxy-5-deazariboflavin + (2S)-Lactyl-2-diphospho-5'-guanosine <=> Coenzyme F420-0 + GMP (R09398, EC 2.7.8.28). Catalysed by LPPG:FO 2-phospho-L-lactate transferase: cofD (LCL61_39685).
  6-Amino-6-deoxyfutalosine => Futalosine. 6-Amino-6-deoxyfutalosine + H2O <=> Futalosine + Ammonia (R10695, EC 3.5.4.40). Catalysed by aminodeoxyfutalosine deaminase: add (LCL61_36445).
  GTP => (8S)-3',8-Cyclo-7,8-dihydroguanosine 5'-triphosphate. GTP + S-Adenosyl-L-methionine + Reduced acceptor <=> (8S)-3',8-Cyclo-7,8-dihydroguanosine 5'-triphosphate + 5'-Deoxyadenosine + L-Methionine + Acceptor (R09394, EC 4.1.99.22). Catalysed by GTP 3',8-cyclase: moaA (LCL61_09860).
  (8S)-3',8-Cyclo-7,8-dihydroguanosine 5'-triphosphate => Precursor Z. (8S)-3',8-Cyclo-7,8-dihydroguanosine 5'-triphosphate + H2O <=> Precursor Z + Diphosphate (R11372, EC 4.6.1.17). Catalysed by cyclic pyranopterin monophosphate synthase: moaC (LCL61_09835).
  8-Amino-7-(carboxyamino)nonanoate => Dethiobiotin. 8-Amino-7-(carboxyamino)nonanoate + ATP <=> Dethiobiotin + ADP + Orthophosphate (R12934, EC 6.3.3.3). Catalysed by dethiobiotin synthetase: bioD.
  Tetrahydrofolate => 5,10-Methylenetetrahydrofolate. 5,10-Methylenetetrahydrofolate + Glycine + H2O <=> Tetrahydrofolate + L-Serine (R00945, EC 2.1.2.1). Catalysed by glycine hydroxymethyltransferase: glyA (LCL61_02685), glyA (LCL61_32910).
  D-Ribose 5-phosphate + D-Glyceraldehyde 3-phosphate + L-Glutamine => Pyridoxal phosphate. D-Ribose 5-phosphate + D-Glyceraldehyde 3-phosphate + L-Glutamine <=> Pyridoxal phosphate + L-Glutamate + 3 H2O + Orthophosphate (R10089, EC 4.3.3.6). Catalysed by pyridoxal 5'-phosphate synthase pdxS subunit: pdxS (LCL61_22090); pyridoxal 5'-phosphate synthase pdxT subunit: pdxT (LCL61_22140).
  7,8-Dihydroneopterin 3'-triphosphate => 7,8-Dihydroneopterin. 7,8-Dihydroneopterin 3'-triphosphate + 3 H2O <=> 7,8-Dihydroneopterin + 3 Orthophosphate (R04620, EC 3.1.3.1). Catalysed by alkaline phosphatase D: LCL61_14915.
  4-Amino-4-deoxychorismate => 4-Aminobenzoate. 4-Amino-4-deoxychorismate <=> 4-Aminobenzoate + Pyruvate (R05553, EC 4.1.3.38). Catalysed by 4-amino-4-deoxychorismate lyase: LCL61_08170.
  Phylloquinone => Phylloquinol. Phylloquinone + NADH + H+ <=> Phylloquinol + NAD+ (R03816, EC 1.6.5.2). Catalysed by NAD(P)H dehydrogenase (quinone): wrbA (LCL61_36540).
  GTP => 7,8-Dihydroneopterin 3'-triphosphate. GTP + H2O <=> 7,8-Dihydroneopterin 3'-triphosphate + Formate (R00424, EC 3.5.4.16). Catalysed by GTP cyclohydrolase IA: folE (LCL61_02740), folE (LCL61_22910).
  4-Methyl-5-(2-phosphooxyethyl)thiazole + 4-Amino-5-hydroxymethyl-2-methylpyrimidine diphosphate => Thiamin monophosphate. 4-Amino-5-hydroxymethyl-2-methylpyrimidine diphosphate + 4-Methyl-5-(2-phosphooxyethyl)thiazole <=> Diphosphate + Thiamin monophosphate (R03223, EC 2.5.1.3). Catalysed by thiamine-phosphate pyrophosphorylase: thiE.
  Menaquinone => Menaquinol. Menaquinone + H+ + NADH <=> Menaquinol + NAD+ (R02964, EC 1.6.5.2). Catalysed by NAD(P)H dehydrogenase (quinone): wrbA.
  4-Amino-5-hydroxymethyl-2-methylpyrimidine => 4-Amino-2-methyl-5-(phosphooxymethyl)pyrimidine. ATP + 4-Amino-5-hydroxymethyl-2-methylpyrimidine <=> ADP + 4-Amino-2-methyl-5-(phosphooxymethyl)pyrimidine (R03471, EC 2.7.1.49). Catalysed by hydroxymethylpyrimidine/phosphomethylpyrimidine kinase: thiD.
  Enzyme N6-(dihydrolipoyl)lysine <=> Enzyme N6-(lipoyl)lysine. Enzyme N6-(dihydrolipoyl)lysine + NAD+ <=> Enzyme N6-(lipoyl)lysine + NADH + H+ (R07618, EC 1.8.1.4). Catalysed by dihydrolipoyl dehydrogenase: lpdA (LCL61_09475), lpdA (LCL61_15475).
  Cob(I)alamin => Cobamide coenzyme. ATP + Cob(I)alamin <=> Triphosphate + Cobamide coenzyme (R01492, EC 2.5.1.17). Catalysed by cob(I)alamin adenosyltransferase: cobO.
  Reduced FMN => Dimethylbenzimidazole. Reduced FMN + Oxygen <=> Dimethylbenzimidazole + D-Erythrose 4-phosphate + H2O (R09083, EC 1.13.11.79). Catalysed by 5,6-dimethylbenzimidazole synthase: bluB (LCL61_20950).
  Octanoic acid => [Lipoyl-carrier protein E2]-N6-octanoyl-L-lysine. ATP + Octanoic acid + Lipoyl-carrier protein E2 <=> [Lipoyl-carrier protein E2]-N6-octanoyl-L-lysine + AMP + Diphosphate (R12429, EC 6.3.1.20). Catalysed by lipoate---protein ligase: LCL61_15210.

## Other genes on the map
  folK (LCL61_02755): 2-amino-4-hydroxy-6-hydroxymethyldihydropteridine diphosphokinase [K00950; EC 2.7.6.3]

This pathway is Biosynthesis of cofactors - Amycolatopsis coloradensis.
KEGG pathway acor01240
Class: Pathway map

## Modules complete in this genome
  Adenine ribonucleotide biosynthesis, IMP => ADP,ATP (M00049)
  Coenzyme A biosynthesis, pantothenate => CoA (M00120)
  Cobalamin biosynthesis, cobyrinate a,c-diamide => cobalamin (M00122)
  Biotin biosynthesis, pimeloyl-ACP/CoA => biotin (M00123)
  Lipoic acid biosynthesis, plants and bacteria, octanoyl-ACP => dihydrolipoyl-E2/H (M00881)
  Pyridoxal phosphate biosynthesis, R5P + glyceraldehyde-3P + glutamine => pyridoxal-P (M00916)
